One subsystem of The Consensus Genome-Scale Metabolic Model of Yeast (hongzhonglu/digital_cell_course), a genome-scale metabolic model of Saccharomyces cerevisiae S288C: 10 reactions and 23 genes.

1. 1,3-beta-glucan synthase, EC 2.4.1.34
   UDP-D-glucose [cytoplasm] => (1->3)-beta-D-glucan [cell envelope] + H+ [cytoplasm] + UDP [cytoplasm]
   Genes: (RHO1 and FKS1) or (RHO1 and GSC2) or (RHO1 and FKS3)
   Evidence: PMID 7649185
   Note: MetaNetX ID curated (PR #220)

2. 1,6-beta-glucan synthase
   UDP-D-glucose [cytoplasm] => (1->6)-beta-D-glucan [cell envelope] + H+ [cytoplasm] + UDP [cytoplasm]
   Genes: SKN1 or KRE6
   Evidence: PMID 8321211

3. alpha,alpha-trehalase, EC 3.2.1.28
   H2O + trehalose => 2 D-glucose  (vacuole)
   Genes: ATH1 or NTH2

4. alpha,alpha-trehalose-phosphate synthase (UDP-forming), EC 2.4.1.15, 3.1.3.12
   D-glucose 6-phosphate + UDP-D-glucose => alpha,alpha-trehalose 6-phosphate + H+ + UDP  (cytoplasm)
   Genes: (TPS1 and TPS2 and TSL1) or (TPS1 and TPS2 and TPS3)
   Evidence: PMID 21623372
   Note: MetaNetX ID curated (PR #220)

5. trehalose-phosphatase, EC 2.4.1.15, 3.1.3.12
   alpha,alpha-trehalose 6-phosphate + H2O => phosphate + trehalose  (cytoplasm)
   Genes: (TPS1 and TPS2 and TSL1) or (TPS1 and TPS2 and TPS3)
   Evidence: PMID 21623372

6. alpha,alpha-trehalase, EC 3.2.1.28
   H2O + trehalose => 2 D-glucose  (cytoplasm)
   Genes: NTH1
   Evidence: PMID 8764988

7. exo-1,3-beta-glucan glucohydrase, EC 3.2.1.58, 3.2.1.6
   (1->3)-beta-D-glucan + H2O => D-glucose  (extracellular)
   Genes: EXG2 or BGL2 or EXG1 or DSE4 or SPR1
   Evidence: PMID 8458852

8. glycogen (starch) synthase, EC 2.4.1.11, 2.4.1.186
   UDP-D-glucose => glycogen + H+ + UDP  (cytoplasm)
   Genes: (GSY1 and GLG2) or (GSY1 and GLG1) or (GLG2 and GSY2) or (GLG1 and GSY2)
   Evidence: PMID 8900126
   Note: MetaNetX ID curated (PR #220) | model.S(610,399) curated (PR #222)

9. glucan 1,4-alpha-glucosidase, EC 2.4.1.25, 3.2.1.33
   glycogen + H2O => D-glucose  (cytoplasm)
   Genes: GDB1
   Evidence: PMID 11094287

10. alpha-glucosidase, EC 3.2.1.20
   H2O + 6-O-alpha-D-glucopyranosyl-D-fructofuranose => D-fructose + D-glucose  (cytoplasm)
   Note: added after the Biolog update (PR #149); sabiork:11700;6-O-alpha-D-glucopyranosyl-D-fructofuranose_C Source

Genes: RHO1, FKS1, GSC2, FKS3, SKN1, KRE6, ATH1, NTH2, NTH1, TPS1, TPS2, TSL1, TPS3, EXG2, BGL2, EXG1, DSE4, SPR1, GDB1, GSY1, GLG2, GLG1, GSY2

Subsystem: Starch and sucrose metabolism